Path2Models BMID000000140704: Chloroalkane and chloroalkene degradation
Organism: Mycobacterium sp. (strain MCS)
11 reactions and 18 genes.
The model assigns no subsystems; reactions are grouped by the KEGG pathway of their KEGG reaction, so a group may be only a fragment of its pathway. Arrows are two-way because the pipeline did not curate directions.

1. trans-1,3-Dichloropropene chlorohydrolase (MNXR16045_i), EC 3.8.1.5
   H2O + (E)-1,3-dichloropropene <-> H(+) + Cl(-) + 3-chloroprop-2-en-1-ol  (intracellular)
   Genes: Mmcs_4949

2. trans-3-Chloro-2-propene-1-ol:NAD+ oxidoreductase (MNXR15972_i), EC 1.1.1.1
   H(+) + NADH(2-) + trans-3-Chloroallyl aldehyde <-> 3-chloroprop-2-en-1-ol + NAD(+)  (intracellular)
   Genes: Mmcs_0111 or Mmcs_0137 or Mmcs_1096 or Mmcs_1713 or Mmcs_3225 or Mmcs_3405 or Mmcs_4585 or Mmcs_4651

3. cis-3-chloro-2-propene-1-ol:NAD+ oxidoreductase (MNXR15973_i), EC 1.1.1.1
   H(+) + NADH(2-) + cis-3-Chloroallyl aldehyde <-> cis-3-chloroprop-2-en-1-ol + NAD(+)  (intracellular)
   Genes: Mmcs_0111 or Mmcs_0137 or Mmcs_1096 or Mmcs_1713 or Mmcs_3225 or Mmcs_3405 or Mmcs_4585 or Mmcs_4651

4. cis-1,3-Dichloropropene chlorohydrolase (MNXR16046_i), EC 3.8.1.5
   H2O + (Z)-1,3-dichloropropene <-> H(+) + Cl(-) + cis-3-chloroprop-2-en-1-ol  (intracellular)
   Genes: Mmcs_4949

5. Chloroacetic acid halidohydrolase (MNXR9912_i), EC 3.8.1.10, 3.8.1.2, 3.8.1.3, 3.8.1.9
   H(+) + glycolate + Cl(-) <-> chloroacetate + H2O  (intracellular)
   Genes: Mmcs_0093 or MetaCyc_GHQ8_96_MONOMER

6. Chloroacetaldehyde:NAD+ oxidoreductase (MNXR16009_i), EC 1.2.1.-, 1.2.1.3
   2 H(+) + NADH(2-) + chloroacetate <-> chloroacetaldehyde + H2O + NAD(+)  (intracellular)
   Genes: Mmcs_0090 or Mmcs_0627 or Mmcs_1270 or Mmcs_4395 or Mmcs_4578

7. toluene dioxygenase (MNXR61047_i), EC 1.14.12.11
   4 H(+) + 3 Cl(-) + glyoxylate + NAD(+) <-> H(+) + NADH(2-) + trichloroethene + H2O + dioxygen  (intracellular)
   Genes: Mmcs_3219

8. toluene dioxygenase (MNXR61048_i), EC 1.14.12.11
   5 H(+) + 2 formate + 3 Cl(-) + NAD(+) <-> H(+) + NADH(2-) + trichloroethene + 2 H2O + dioxygen  (intracellular)
   Genes: Mmcs_3219

9. 1,2-Dichloroethane halidohydrolase (MNXR9958_i), EC 3.8.1.5
   H2O + 1,2-dichloroethane <-> H(+) + 2-chloroethanol + Cl(-)  (intracellular)
   Genes: Mmcs_4949 or MetaCyc_GHQ8_5004_MONOMER

10. R05237 (MNXR15975_i), EC 1.2.1.3
   H2O + trans-3-Chloroallyl aldehyde <-> 2 H(+) + 3-chloroacrylate  (intracellular)
   Genes: Mmcs_0090 or Mmcs_0627 or Mmcs_1270 or Mmcs_4395 or Mmcs_4578

11. R05238 (MNXR59811_i), EC 1.2.1.3
   H2O + cis-3-Chloroallyl aldehyde <-> 2 H(+) + cis-3-Chloroacrylic acid  (intracellular)
   Genes: Mmcs_0090 or Mmcs_0627 or Mmcs_1270 or Mmcs_4395 or Mmcs_4578